Transport reactions in Homo sapiens (part 10 of 21)
Subsystem of blankName (saracardoso/Metabolic_Models), a genome-scale metabolic model of Homo sapiens. It holds 4034 reactions and 586 genes.

- ATP [cytosol] + H2O [cytosol] + linoleate [cytosol] -> ADP [cytosol] + H+ [cytosol] + linoleate [extracellular] + Pi [cytosol]. MAR00399, encoded by ABCA1. PMID 16858612. Closed in the default model.
- ATP [cytosol] + CoA [cytosol] + linoleate [extracellular] -> AMP [cytosol] + linoleoyl-CoA [cytosol] + PPi [cytosol]. Uptake of Linoleic Acid, encoded by SLC27A4. PMID 10518211, 20086080, 12856180, 26635907. Closed in the default model.
- ATP [cytosol] + H2O [cytosol] + linoleoyl-CoA [cytosol] -> ADP [cytosol] + H+ [cytosol] + linoleoyl-CoA [peroxisome] + Pi [cytosol]. MAR03013, encoded by IDH3G or PDZD4 or ABCD1 or SLC6A8 or PNCK or DUSP9 or SSR4 or SRPK3 or BCAP31 or PLXNB3 or L1CAM. PMID 18619829. Closed in the default model.
- linoleoyl-CoA [cytosol] <-> linoleoyl-CoA [endoplasmic reticulum]. Transport Reaction (EC 2.3.1.15), no gene assigned. PMID 17466261.
- margaric acid [extracellular] -> margaric acid [cytosol]. MAR00236, encoded by SLC27A6 or FABP3 or SLC27A1 or CD36 or SLC27A3 or FABP2 or FABP1 or FABP7 or FABP5 or SLC27A4 or FABP6 or FABP4 or FABP12 or FABP9.
- ATP [cytosol] + H2O [cytosol] + margaric acid [cytosol] -> ADP [cytosol] + H+ [cytosol] + margaric acid [extracellular] + Pi [cytosol]. MAR00239, encoded by ABCA1. Closed in the default model.
- mead acid [extracellular] -> mead acid [cytosol]. MAR00304, encoded by SLC27A6 or FABP3 or SLC27A1 or CD36 or SLC27A3 or FABP2 or FABP1 or FABP7 or FABP5 or SLC27A4 or FABP6 or FABP4 or FABP12 or FABP9. Closed in the default model.
- ATP [cytosol] + H2O [cytosol] + mead acid [cytosol] -> ADP [cytosol] + H+ [cytosol] + mead acid [extracellular] + Pi [cytosol]. MAR00307, encoded by ABCA1.
- myristic acid [extracellular] -> myristic acid [cytosol]. MAR00195, encoded by SLC27A6 or FABP3 or SLC27A1 or CD36 or SLC27A3 or FABP2 or FABP1 or FABP7 or FABP5 or SLC27A4 or FABP6 or FABP4 or FABP12 or FABP9. PMID 12856180, 12883891, 11023036, 1554704, 18021224, 4553030, 793184, 8725559, 8781017, 12739169. Closed in the default model.
- ATP [cytosol] + H2O [cytosol] + myristic acid [cytosol] -> ADP [cytosol] + H+ [cytosol] + myristic acid [extracellular] + Pi [cytosol]. MAR00198, encoded by ABCA1. PMID 16858612. Closed in the default model.
- ATP [cytosol] + CoA [cytosol] + myristic acid [extracellular] -> AMP [cytosol] + myristoyl-CoA [cytosol] + PPi [cytosol]. Uptake of Hexadecanoate, no gene assigned. PMID 10518211, 20086080, 12856180, 26635907.
- SMCFA-blood-pool -> 0.125 butyrate + 0.125 decanoic acid + 0.125 heptylic acid + 0.125 hexanoic acid + 0.125 nonanoic acid + 0.125 octanoic acid + 0.125 undecylic acid + 0.125 valeric acid in the extracellular. MAR00017, no gene assigned. Closed in the default model.
- decanoic acid [extracellular] <-> decanoic acid [cytosol]. MAR00179, encoded by SLC27A6 or FABP3 or SLC27A1 or CD36 or SLC27A3 or FABP2 or FABP1 or FABP7 or FABP5 or SLC27A4 or FABP6 or FABP4 or FABP12 or FABP9. PMID 12856180, 12883891, 11023036, 1554704, 18021224, 4553030, 793184, 8725559, 8781017, 12739169.
- ATP [cytosol] + decanoic acid [cytosol] + H2O [cytosol] -> ADP [cytosol] + decanoic acid [extracellular] + H+ [cytosol] + Pi [cytosol]. ATP-Binding Cassette (ABC) Tcdb:3.A.1.211.1 (EC 1.3.1.27), encoded by ABCA1. PMID 16858612. Closed in the default model.
- heptylic acid [extracellular] -> heptylic acid [cytosol]. MAR00170, encoded by SLC27A6 or FABP3 or SLC27A1 or CD36 or SLC27A3 or FABP2 or FABP1 or FABP7 or FABP5 or SLC27A4 or FABP6 or FABP4 or FABP12 or FABP9. Closed in the default model.
- hexanoic acid [extracellular] <-> hexanoic acid [cytosol]. MAR00167, encoded by SLC27A6 or FABP3 or SLC27A1 or CD36 or SLC27A3 or FABP2 or FABP1 or FABP7 or FABP5 or SLC27A4 or FABP6 or FABP4 or FABP12 or FABP9.
- nonanoic acid [extracellular] -> nonanoic acid [cytosol]. MAR00176, encoded by SLC27A6 or FABP3 or SLC27A1 or CD36 or SLC27A3 or FABP2 or FABP1 or FABP7 or FABP5 or SLC27A4 or FABP6 or FABP4 or FABP12 or FABP9. Closed in the default model.
- octanoic acid [extracellular] <-> octanoic acid [cytosol]. MAR00173, encoded by SLC27A6 or FABP3 or SLC27A1 or CD36 or SLC27A3 or FABP2 or FABP1 or FABP7 or FABP5 or SLC27A4 or FABP6 or FABP4 or FABP12 or FABP9.
- undecylic acid [extracellular] -> undecylic acid [cytosol]. MAR00183, encoded by SLC27A6 or FABP3 or SLC27A1 or CD36 or SLC27A3 or FABP2 or FABP1 or FABP7 or FABP5 or SLC27A4 or FABP6 or FABP4 or FABP12 or FABP9. Closed in the default model.
- valeric acid [extracellular] <-> valeric acid [cytosol]. MAR00164, encoded by SLC27A6 or FABP3 or SLC27A1 or CD36 or SLC27A3 or FABP2 or FABP1 or FABP7 or FABP5 or SLC27A4 or FABP6 or FABP4 or FABP12 or FABP9.
- phytanic acid [extracellular] -> phytanic acid [cytosol]. MAR00440, no gene assigned.
- phytanic acid [cytosol] -> phytanic acid [peroxisome]. MAR03478, no gene assigned. Closed in the default model.
- ATP [cytosol] + bile-PC pool [cytosol] + H2O [cytosol] -> ADP [cytosol] + bile-PC pool [extracellular] + H+ [cytosol] + Pi [cytosol]. MAR00470, encoded by ABCB4. PMID 12663868, 16622704, 17404808. Closed in the default model.
- glucosylceramide pool [cytosol] <-> glucosylceramide pool [extracellular]. MAR00770, encoded by GLTP.
- ATP [Golgi apparatus] + glucosylceramide pool [extracellular] + H2O [Golgi apparatus] -> ADP [Golgi apparatus] + glucosylceramide pool [Golgi apparatus] + H+ [Golgi apparatus] + Pi [Golgi apparatus]. Endocytosis of Glucosylceramide, no gene assigned. Closed in the default model.
- glucosylceramide pool [Golgi apparatus] -> glucosylceramide pool [extracellular]. Vesicle Transport of Glucosylceramide from Golgi to Extracellular, no gene assigned. Closed in the default model.
- ATP [lysosome] + glucosylceramide pool [extracellular] + H2O [lysosome] -> ADP [lysosome] + glucosylceramide pool [lysosome] + H+ [lysosome] + Pi [lysosome]. Endocytosis of Glucosylceramide, no gene assigned. Closed in the default model.
- sphingosine-1-phosphate [cytosol] <-> sphingosine-1-phosphate [extracellular]. MAR00782, no gene assigned.
- D-lactate [extracellular] + H+ [extracellular] -> D-lactate [cytosol] + H+ [cytosol]. MAR03858, encoded by SLC16A8 or SLC16A6 or SLC16A7 or SLC16A3 or SLC16A1 or SLC16A4 or SLC16A5.
- D-lactate [cytosol] + H+ [cytosol] -> D-lactate [mitochondria] + H+ [mitochondria]. MAR08513, encoded by SLC16A1. Closed in the default model.
- O2- [cytosol] <-> O2- [extracellular]. MAR03959, no gene assigned.
- ATP + H2O -> ADP + H+ + Pi in the cytosol. MAR03964, no gene assigned. Closed in the default model.
- pyridoxal [cytosol] <-> pyridoxal [extracellular]. MAR04062, no gene assigned. PMID 14977409, 4469603.
- pyridoxal-phosphate [cytosol] <-> pyridoxal-phosphate [extracellular]. MAR04063, no gene assigned. PMID 14977409.
- xanthurenate [cytosol] <-> xanthurenate [extracellular]. MAR04249, no gene assigned. PMID 18124509, 6027578.
- methylimidazoleacetic acid [cytosol] <-> methylimidazoleacetic acid [extracellular]. MAR04432, no gene assigned.
- adenine [cytosol] -> adenine [extracellular]. MAR04847, encoded by SLC29A2. PMID 12838422, 168203, 3728675, 8438778, 12006583, 14747464, 16595656, 17187757, 17279066, 6778226, 7479738, 7419607, 1260500. Closed in the default model.
- hypoxanthine [cytosol] <-> hypoxanthine [extracellular]. MAR04848, encoded by SLC29A2. PMID 12838422, 168203, 3728675, 8438778, 12006583, 14747464, 16595656, 17187757, 17279066, 6778226, 7479738, 7419607, 1260500.
- NH3 [cytosol] <-> NH3 [extracellular]. MAR04873, encoded by RHAG. PMID 3888072.
- uracil [cytosol] <-> uracil [extracellular]. MAR04882, encoded by SLC29A2. PMID 12838422, 168203, 3728675, 8438778, 12006583, 14747464, 16595656, 17187757, 17279066, 6778226, 7479738, 7419607, 1260500.
- H2O [cytosol] <-> H2O [extracellular]. MAR04885, encoded by AQP6 or SLC5A1 or AQP8 or AQP10 or AQP5 or AQP7 or AQP3 or AQP2 or AQP4 or AQP1 or AQP7B. PMID 3888072, 4684694.
- O2 [cytosol] <-> O2 [extracellular]. MAR04896, no gene assigned.
- 3 Na+ [extracellular] + Pi [extracellular] -> 3 Na+ [cytosol] + Pi [cytosol]. MAR04910, encoded by SLC17A2 or SLC17A3 or SLC17A1 or SLC34A1 or SLC17A4 or SLC34A2. PMID 12750889, 12759754, 12806205, 12811560. Closed in the default model.
- 3 Na+ [extracellular] + 2 Pi [extracellular] -> 3 Na+ [cytosol] + 2 Pi [cytosol]. MAR04911, encoded by SLC20A1 or SLC20A2. Closed in the default model.
- 2 Na+ [extracellular] + Pi [extracellular] -> 2 Na+ [cytosol] + Pi [cytosol]. MAR04912, encoded by SLC20A1 or SLC20A2 or SLC34A3. Closed in the default model.
- CO2 [cytosol] <-> CO2 [extracellular]. MAR04919, no gene assigned. PMID 3888072, 911815.
- 3 Na+ [extracellular] + succinate [extracellular] -> 3 Na+ [cytosol] + succinate [cytosol]. MAR04938, encoded by SLC13A3. PMID 12739168, 12915942. Closed in the default model.
- 2 Na+ [extracellular] + succinate [extracellular] -> 2 Na+ [cytosol] + succinate [cytosol]. MAR04939, encoded by SLC13A2. Closed in the default model.
- UTP [cytosol] <-> UTP [extracellular]. MAR04947, no gene assigned. PMID 179827, 9305892.
- acetaldehyde [cytosol] <-> acetaldehyde [extracellular]. MAR04948, no gene assigned.
- urea [cytosol] <-> urea [extracellular]. MAR04949, encoded by AQP9 or SLC14A2 or SLC14A1. PMID 10505683, 10747366, 11546670, 12571750, 12856182, 8514890, 9124577.
- nicotinamide [cytosol] -> nicotinamide [extracellular]. MAR04969, no gene assigned. PMID 17928533. Closed in the default model.
- thymine [cytosol] -> thymine [extracellular]. MAR04980, encoded by SLC29A2. PMID 12838422, 168203, 3728675, 8438778, 12006583, 14747464, 16595656, 17187757, 17279066, 6778226, 7479738, 7419607, 1260500. Closed in the default model.
- guanine [cytosol] -> guanine [extracellular]. MAR04985, encoded by SLC29A2. PMID 12838422, 168203, 3728675, 8438778, 12006583, 14747464, 16595656, 17187757, 17279066, 6778226, 7479738, 7419607, 1260500. Closed in the default model.
- H2S [cytosol] <-> H2S [extracellular]. MAR04990, no gene assigned.
- pyridoxine [cytosol] <-> pyridoxine [extracellular]. MAR04993, no gene assigned. PMID 14977409.
- spermidine [cytosol] <-> spermidine [extracellular]. MAR04994, encoded by SLC22A1. PMID 1526979.
- glucosamine [extracellular] -> glucosamine [cytosol]. MAR04996, encoded by SLC2A1 or SLC2A2 or SLC2A4. PMID 12750891.
- ethanol [cytosol] <-> ethanol [extracellular]. MAR05000, no gene assigned.
- ribitol [cytosol] <-> ribitol [extracellular]. MAR05002, no gene assigned. PMID 15234337.
- bilirubin [extracellular] + Na+ [extracellular] -> bilirubin [cytosol] + Na+ [cytosol]. MAR05005, encoded by CP. PMID 11023036, 1554704, 18021224, 4553030, 8725559. Closed in the default model.
- NO [cytosol] <-> NO [extracellular]. MAR05009, no gene assigned.
- pyridoxamine [cytosol] <-> pyridoxamine [extracellular]. MAR05010, no gene assigned. PMID 14977409.
- methylglyoxal [cytosol] <-> methylglyoxal [extracellular]. MAR05011, no gene assigned.
- D-3-amino-isobutanoate [cytosol] -> D-3-amino-isobutanoate [extracellular]. MAR05020, no gene assigned.
- NH4+ [cytosol] -> NH4+ [extracellular]. MAR05023, encoded by RHAG. Closed in the default model.
- albumin [cytosol] -> albumin [extracellular]. MAR05198, no gene assigned. PMID 15843442, 2396980, 3578517, 9160046. Closed in the default model.
- albumin [extracellular] -> albumin [lysosome]. MAR05197, no gene assigned. PMID 15843442, 2396980, 3578517, 9160046. Closed in the default model.
- antichymotrypsin [cytosol] -> antichymotrypsin [extracellular]. MAR05200, no gene assigned. Closed in the default model.
- antichymotrypsin [extracellular] -> antichymotrypsin [lysosome]. MAR05199, no gene assigned. Closed in the default model.
- antitrypsin [cytosol] -> antitrypsin [extracellular]. MAR05202, no gene assigned. PMID 12023832, 15843442, 2396980, 3578517, 7544533, 9160046. Closed in the default model.
- antitrypsin [extracellular] -> antitrypsin [lysosome]. MAR05201, no gene assigned. PMID 12023832, 15843442, 2396980, 3578517, 7544533, 9160046. Closed in the default model.
- apoA1 [cytosol] -> apoA1 [extracellular]. MAR05206, no gene assigned. PMID 15976321, 16680030. Closed in the default model.
- apoA1 [extracellular] -> apoA1 [lysosome]. MAR05204, no gene assigned. PMID 12006608. Closed in the default model.
- fibrinogen [cytosol] -> fibrinogen [extracellular]. MAR05213, no gene assigned. PMID 10766195, 11460506, 18676163, 2695254. Closed in the default model.
- fibrinogen [extracellular] -> fibrinogen [lysosome]. MAR05212, no gene assigned. PMID 10766195, 11460506, 18676163, 2695254. Closed in the default model.
- haptoglobin [cytosol] -> haptoglobin [extracellular]. MAR05215, no gene assigned. Closed in the default model.
- haptoglobin [extracellular] -> haptoglobin [lysosome]. MAR05214, no gene assigned. Closed in the default model.
- plasminogen [cytosol] -> plasminogen [extracellular]. MAR05216, no gene assigned. Closed in the default model.
- plasminogen [extracellular] -> plasminogen [lysosome]. MAR05217, no gene assigned. Closed in the default model.
- prothrombin [cytosol] -> prothrombin [extracellular]. MAR05219, no gene assigned. Closed in the default model.
- prothrombin [extracellular] -> prothrombin [lysosome]. MAR05218, no gene assigned. Closed in the default model.
- MAM00186c [cytosol] -> MAM00186s [extracellular]. MAR05221, no gene assigned. Closed in the default model.
- MAM00186s [extracellular] -> MAM00186l [lysosome]. MAR05220, no gene assigned. Closed in the default model.
- LPL [cytosol] -> LPL [extracellular]. MAR05231, no gene assigned. Closed in the default model.
- HDL remnant [extracellular] -> HDL remnant [lysosome]. MAR05232, no gene assigned. Closed in the default model.
- HDL [endoplasmic reticulum] -> HDL [extracellular]. MAR05236, no gene assigned. Closed in the default model.
- LDL remnant [extracellular] -> LDL remnant [lysosome]. MAR05237, no gene assigned.
- LDL [endoplasmic reticulum] -> LDL [extracellular]. MAR05240, no gene assigned. Closed in the default model.
- chylomicron remnant [extracellular] -> chylomicron remnant [lysosome]. MAR05246, encoded by LDLR. Closed in the default model.
- ATP [cytosol] + H2O [cytosol] + K+ [extracellular] + Na+ [cytosol] -> ADP [cytosol] + H+ [cytosol] + K+ [cytosol] + Na+ [extracellular] + Pi [cytosol]. MAR05295 (EC 3.6.3.9), encoded by (ATP1B4 and FXYD2 and ATP1A1) or (ATP1A2 and ATP1B2 and FXYD2) or (ATP1A2 and ATP1B3 and FXYD2) or (ATP1B4 and ATP1A3 and FXYD2) or (ATP1A3 and FXYD2 and ATP1B1) or (ATP1A3 and ATP1B2 and FXYD2) or (ATP1B3 and ATP1A3 and FXYD2) or (ATP1B4 and ATP1A4 and FXYD2) or (ATP1A4 and FXYD2 and ATP1B1) or (ATP1B2 and ATP1A4 and FXYD2) or (ATP1B3 and ATP1A4 and FXYD2) or (FXYD2 and ATP1B1 and ATP1A1) or (ATP1B2 and FXYD2 and ATP1A1) or (ATP1B3 and FXYD2 and ATP1A1) or (ATP1A2 and ATP1B4 and FXYD2) or (ATP1A2 and FXYD2 and ATP1B1). PMID 2835623, 6258180. Closed in the default model.
- methanol [cytosol] <-> methanol [extracellular]. MAR05296, no gene assigned.
- ATP [cytosol] <-> ATP [extracellular]. MAR05303, no gene assigned. PMID 10913128, 11147574, 11557556, 12269403, 14613890, 15210701, 15958381, 17124168, 179827, 18697206, 3031070, 3244197, 9305892.
- H+ [extracellular] + Pi [extracellular] -> H+ [cytosol] + Pi [cytosol]. MAR05413, encoded by SLC20A1 or SLC20A2. Closed in the default model.
- ATP [cytosol] + H2O [cytosol] + 2 K+ [extracellular] + 3 Na+ [cytosol] -> ADP [cytosol] + H+ [cytosol] + 2 K+ [cytosol] + 3 Na+ [extracellular] + Pi [cytosol]. MAR05429, encoded by (ATP1B4 and FXYD2 and ATP1A1) or (ATP1A2 and ATP1B2 and FXYD2) or (ATP1A2 and ATP1B3 and FXYD2) or (ATP1B4 and ATP1A3 and FXYD2) or (ATP1A3 and FXYD2 and ATP1B1) or (ATP1A3 and ATP1B2 and FXYD2) or (ATP1B3 and ATP1A3 and FXYD2) or (ATP1B4 and ATP1A4 and FXYD2) or (ATP1A4 and FXYD2 and ATP1B1) or (ATP1B2 and ATP1A4 and FXYD2) or (ATP1B3 and ATP1A4 and FXYD2) or (FXYD2 and ATP1B1 and ATP1A1) or (ATP1B2 and FXYD2 and ATP1A1) or (ATP1B3 and FXYD2 and ATP1A1) or (ATP1A2 and ATP1B4 and FXYD2) or (ATP1A2 and FXYD2 and ATP1B1). Closed in the default model.
- H+ [cytosol] + Na+ [extracellular] -> H+ [extracellular] + Na+ [cytosol]. MAR05430, encoded by SLC9A3 or SLC9A1 or SLC9A2 or SLC9A5 or SLC9A4 or SLC9A9. Closed in the default model.
- K+ [cytosol] -> K+ [extracellular]. MAR05433, encoded by (ABCC8 and KCNJ8) or (ABCC9 and KCNJ8) or (ABCC8 and KCNJ11) or (ABCC9 and KCNJ11). Closed in the default model.
- 2 Na+ [extracellular] + taurolithocholate [extracellular] -> 2 Na+ [cytosol] + taurolithocholate [cytosol]. MAR05435, encoded by SLC10A1 or SLC10A2. PMID 11076396, 11819755, 17404808, 6384004. Closed in the default model.
- glycolithocholate [extracellular] + 2 Na+ [extracellular] -> glycolithocholate [cytosol] + 2 Na+ [cytosol]. MAR05436, encoded by SLC10A1 or SLC10A2. PMID 11076396, 11819755, 17404808, 6384004. Closed in the default model.
- 2 Na+ [extracellular] + tauroursodeoxycholate [extracellular] -> 2 Na+ [cytosol] + tauroursodeoxycholate [cytosol]. MAR05437, encoded by SLC10A1 or SLC10A2. PMID 11076396, 11819755, 17404808, 6384004. Closed in the default model.
- glycoursodeoxycholate [extracellular] + 2 Na+ [extracellular] -> glycoursodeoxycholate [cytosol] + 2 Na+ [cytosol]. MAR05438, encoded by SLC10A1 or SLC10A2. PMID 11076396, 11819755, 17404808, 6384004. Closed in the default model.
- bilirubin [extracellular] -> bilirubin [cytosol]. MAR05440, no gene assigned. PMID 12883891, 12856180, 11023036, 1554704, 18021224, 4553030, 793184, 8725559, 8781017, 12739169. Closed in the default model.
- citrate [extracellular] + H+ [extracellular] -> citrate [cytosol] + H+ [cytosol]. MAR05993, no gene assigned. Closed in the default model.
- citrate [extracellular] + Na+ [extracellular] -> citrate [cytosol] + Na+ [cytosol]. MAR05994, encoded by SLC13A2 or SLC13A5.
- citrate [extracellular] + 2 Na+ [extracellular] -> citrate [cytosol] + 2 Na+ [cytosol]. MAR05995, encoded by SLC13A2. Closed in the default model.
- citrate [extracellular] + 3 Na+ [extracellular] -> citrate [cytosol] + 3 Na+ [cytosol]. MAR05996, encoded by SLC7A6 or SLC13A3. PMID 12739168, 12915942. Closed in the default model.
- citrate [extracellular] + 4 Na+ [extracellular] -> citrate [cytosol] + 4 Na+ [cytosol]. MAR05997, encoded by SLC13A5. PMID 12915942. Closed in the default model.
- Na+ [extracellular] + Pi [extracellular] -> Na+ [cytosol] + Pi [cytosol]. MAR06057, encoded by SLC17A1. PMID 12811560. Closed in the default model.
- prostaglandin F2alpha [extracellular] -> prostaglandin F2alpha [cytosol]. MAR06247, encoded by SLC22A2 or SLC22A3 or SLCO2A1 or SLC22A1. PMID 12883891, 12856180, 11023036, 1554704, 18021224, 4553030, 793184, 8725559, 8781017, 12739169.
- 20-hydroxy-arachidonate [cytosol] -> 20-hydroxy-arachidonate [extracellular]. MAR06252, no gene assigned. PMID 12883891, 12856180, 11023036, 1554704, 18021224, 4553030, 793184, 8725559, 8781017, 12739169. Closed in the default model.
- prostaglandin D2 [extracellular] -> prostaglandin D2 [cytosol]. MAR06266, encoded by SLCO2A1. PMID 12883891, 12856180, 11023036, 1554704, 18021224, 4553030, 793184, 8725559, 8781017, 12739169.
- ATP [cytosol] + H2O [cytosol] + lipoic acid [extracellular] + 2 Na+ [extracellular] -> ADP [cytosol] + H+ [cytosol] + lipoic acid [cytosol] + 2 Na+ [cytosol] + Pi [cytosol]. MAR06406, encoded by SLC5A6. PMID 16415531. Closed in the default model.
- alpha-tocotrienol [cytosol] <-> alpha-tocotrienol [extracellular]. MAR06424, no gene assigned.
- gamma-tocotrienol [extracellular] -> gamma-tocotrienol [cytosol]. MAR06439, no gene assigned. Closed in the default model.
- gamma-tocotrienol [cytosol] -> gamma-tocotrienol [endoplasmic reticulum]. MAR06440, no gene assigned. Closed in the default model.
- gamma-tocopherol [cytosol] <-> gamma-tocopherol [extracellular]. MAR06462, no gene assigned.
- alpha-tocopherol [cytosol] <-> alpha-tocopherol [extracellular]. MAR06474, encoded by NPC1L1 and SCARB1.
- FAD [cytosol] <-> FAD [extracellular]. MAR06512, encoded by MTREX or PHPT1 or MTMR1 or PLPP1 or TRNT1 or MTMR2 or SGPP1 or MTMR6 or PLPP2 or PLPP3 or SGPP2. PMID 14977409, 17466261.
- hydrogen-cyanide [cytosol] <-> hydrogen-cyanide [extracellular]. MAR06516, no gene assigned.
- retinol [extracellular] -> retinol [cytosol]. MAR06628, encoded by (RBP1 and STRA6 and RBP4) or (RBP2 and STRA6 and RBP4).
- retinol [cytosol] <-> retinol [endoplasmic reticulum]. MAR06629, no gene assigned.
- benzo[a]pyrene [extracellular] -> benzo[a]pyrene [cytosol]. MAR07109, no gene assigned. Closed in the default model.
- naphthalene [extracellular] -> naphthalene [cytosol]. MAR07111, no gene assigned. Closed in the default model.
- aflatoxin B1 [extracellular] -> aflatoxin B1 [cytosol]. MAR07113, no gene assigned. Closed in the default model.
- trichloroethene [extracellular] -> trichloroethene [cytosol]. MAR07115, no gene assigned. Closed in the default model.
- bromobenzene [extracellular] -> bromobenzene [cytosol]. MAR07117, no gene assigned. Closed in the default model.
- 7,12-dimethylbenz[a]anthracene [extracellular] -> 7,12-dimethylbenz[a]anthracene [cytosol]. MAR07119, no gene assigned. Closed in the default model.
- 4-(n-nitrosomethylamino)-1-(3-pyridyl)-1-butanone [extracellular] -> 4-(n-nitrosomethylamino)-1-(3-pyridyl)-1-butanone [cytosol]. MAR07121, no gene assigned. Closed in the default model.
- 1-nitronaphthalene [extracellular] -> 1-nitronaphthalene [cytosol]. MAR07123, no gene assigned. Closed in the default model.
- 1,1-dichloroethylene [extracellular] -> 1,1-dichloroethylene [cytosol]. MAR07125, no gene assigned. Closed in the default model.
- 1,2-dibromoethane [extracellular] -> 1,2-dibromoethane [cytosol]. MAR07127, no gene assigned. Closed in the default model.
- heparan sulfate proteoglycan [Golgi apparatus] -> heparan sulfate proteoglycan [extracellular]. MAR07223, no gene assigned. Closed in the default model.
- heparan sulfate proteoglycan [extracellular] -> heparan sulfate proteoglycan [lysosome]. MAR07224, no gene assigned.
- xylitol [cytosol] <-> xylitol [extracellular]. MAR07253, no gene assigned.
- keratan sulfate I [Golgi apparatus] -> keratan sulfate I [extracellular]. MAR07372, no gene assigned. Closed in the default model.
- keratan sulfate I [extracellular] -> keratan sulfate I [lysosome]. MAR07374, no gene assigned.
- keratan sulfate II (core 2-linked) [Golgi apparatus] -> keratan sulfate II (core 2-linked) [extracellular]. MAR07453, no gene assigned. Closed in the default model.
- keratan sulfate II (core 2-linked) [extracellular] -> keratan sulfate II (core 2-linked) [lysosome]. MAR07454, no gene assigned.
- keratan sulfate II (core 4-linked) [Golgi apparatus] -> keratan sulfate II (core 4-linked) [extracellular]. MAR07482, no gene assigned. Closed in the default model.
- keratan sulfate II (core 4-linked) [extracellular] -> keratan sulfate II (core 4-linked) [lysosome]. MAR07483, no gene assigned.
- chondroitin sulfate A (GalNAc4S-GlcA) proteoglycan [Golgi apparatus] -> chondroitin sulfate A (GalNAc4S-GlcA) proteoglycan [extracellular]. MAR07499, encoded by SLC29A2. Closed in the default model.
- chondroitin sulfate A (GalNAc4S-GlcA) proteoglycan [extracellular] -> chondroitin sulfate A (GalNAc4S-GlcA) proteoglycan [lysosome]. MAR07500, no gene assigned.
- chondroitin sulfate B - dermatan sulfate (IdoA2S-GalNAc4S) proteoglycan [Golgi apparatus] -> chondroitin sulfate B - dermatan sulfate (IdoA2S-GalNAc4S) proteoglycan [extracellular]. MAR07511, no gene assigned. Closed in the default model.
- chondroitin sulfate B - dermatan sulfate (IdoA2S-GalNAc4S) proteoglycan [extracellular] -> chondroitin sulfate B - dermatan sulfate (IdoA2S-GalNAc4S) proteoglycan [lysosome]. MAR07512, no gene assigned.
- chondroitin sulfate C (GalNAc6S-GlcA) proteoglycan [Golgi apparatus] -> chondroitin sulfate C (GalNAc6S-GlcA) proteoglycan [extracellular]. MAR07523, no gene assigned. Closed in the default model.
- chondroitin sulfate C (GalNAc6S-GlcA) proteoglycan [extracellular] -> chondroitin sulfate C (GalNAc6S-GlcA) proteoglycan [lysosome]. MAR07524, no gene assigned.
- chondroitin sulfate D (GlcNAc6S-GlcA2S) proteoglycan [Golgi apparatus] -> chondroitin sulfate D (GlcNAc6S-GlcA2S) proteoglycan [extracellular]. MAR07539, no gene assigned. Closed in the default model.
- chondroitin sulfate D (GlcNAc6S-GlcA2S) proteoglycan [extracellular] -> chondroitin sulfate D (GlcNAc6S-GlcA2S) proteoglycan [lysosome]. MAR07540, no gene assigned.
- chondroitin sulfate E (GalNAc4,6diS-GlcA) proteoglycan [Golgi apparatus] -> chondroitin sulfate E (GalNAc4,6diS-GlcA) proteoglycan [extracellular]. MAR07555, no gene assigned.
- chondroitin sulfate E (GalNAc4,6diS-GlcA) proteoglycan [extracellular] -> chondroitin sulfate E (GalNAc4,6diS-GlcA) proteoglycan [lysosome]. MAR07556, no gene assigned.
- PA6 [Golgi apparatus] -> PA6 [extracellular]. MAR07579, no gene assigned.
- PA6 [extracellular] -> PA6 [lysosome]. MAR07581, no gene assigned. Closed in the default model.
- n2m2nmasn [Golgi apparatus] <-> n2m2nmasn [extracellular]. MAR07583, no gene assigned.
- n2m2nmasn [extracellular] -> n2m2nmasn [lysosome]. MAR07584, no gene assigned.
- 2-acetyl-1-alkyl-sn-glycero-3-phosphocholine [cytosol] -> 2-acetyl-1-alkyl-sn-glycero-3-phosphocholine [extracellular]. MAR07608, no gene assigned. Closed in the default model.
- 1-organyl-2-lyso-sn-glycero-3-phosphocholine [cytosol] -> 1-organyl-2-lyso-sn-glycero-3-phosphocholine [extracellular]. MAR07609, no gene assigned. Closed in the default model.
- 3 5-hydroxy-L-tryptophan [cytosol] + 2 ATP [cytosol] + 2 H2O [cytosol] -> 3 5-hydroxy-L-tryptophan [extracellular] + 2 ADP [cytosol] + 2 H+ [cytosol] + 2 Pi [cytosol]. MAR07634, encoded by SLC18A1 or SLC18A2.
- 3 adrenaline [cytosol] + 2 ATP [cytosol] + 2 H2O [cytosol] -> 2 ADP [cytosol] + 3 adrenaline [extracellular] + 2 H+ [cytosol] + 2 Pi [cytosol]. MAR07635, encoded by SLC18A1 or SLC18A2.
- 1-methylnicotinamide [cytosol] + ATP [cytosol] + H2O [cytosol] -> 1-methylnicotinamide [extracellular] + ADP [cytosol] + H+ [cytosol] + Pi [cytosol]. MAR07679, no gene assigned.
- cys-gly [extracellular] + 2 H+ [extracellular] -> cys-gly [cytosol] + 2 H+ [cytosol]. MAR07680, encoded by SLC15A1 or SLC15A2. Closed in the default model.
- PNP [cytosol] -> PNP [extracellular]. MAR07690, no gene assigned. Closed in the default model.
- ATP [cytosol] + cAMP [cytosol] + H2O [cytosol] -> ADP [cytosol] + cAMP [extracellular] + H+ [cytosol] + Pi [cytosol]. MAR07691, encoded by ABCC5 or ABCC11 or ABCC4.
- ATP [cytosol] + cGMP [cytosol] + H2O [cytosol] -> ADP [cytosol] + cGMP [extracellular] + H+ [cytosol] + Pi [cytosol]. MAR07692, encoded by ABCC5 or ABCC11 or ABCC4.
- heme [cytosol] <-> heme [extracellular]. MAR07735, encoded by SLC46A1. PMID 17129779.
- NAD+ [cytosol] -> NAD+ [extracellular]. MAR07774, no gene assigned.
- ADP [cytosol] -> ADP [extracellular]. MAR07781, no gene assigned.
- CTP [cytosol] -> CTP [extracellular]. MAR07787, no gene assigned. Closed in the default model.
- CO [cytosol] <-> CO [extracellular]. MAR07798, no gene assigned.
- ethanolamine [cytosol] <-> ethanolamine [extracellular]. MAR07896, no gene assigned.
- ITP [cytosol] <-> ITP [extracellular]. MAR07898, no gene assigned.
- dITP [cytosol] <-> dITP [extracellular]. MAR07900, no gene assigned.
- malonate [cytosol] -> malonate [extracellular]. MAR07903, no gene assigned. Closed in the default model.
- Na+ [extracellular] + selenate [extracellular] -> Na+ [cytosol] + selenate [cytosol]. MAR07904, encoded by SLC13A1.
- ADP-ribose [cytosol] <-> ADP-ribose [extracellular]. MAR07905, encoded by CD38.
- dihydroneopterin [cytosol] -> dihydroneopterin [extracellular]. MAR07906, no gene assigned. Closed in the default model.
- 6beta-hydroxytestosterone [cytosol] -> 6beta-hydroxytestosterone [extracellular]. MAR07961, no gene assigned. Closed in the default model.
- ATP [cytosol] + estrone-glucuronide [cytosol] + H2O [cytosol] -> ADP [cytosol] + estrone-glucuronide [extracellular] + H+ [cytosol] + Pi [cytosol]. MAR07964, encoded by ABCC3. Closed in the default model.
- androsterone-glucuronide [cytosol] + ATP [cytosol] + H2O [cytosol] -> ADP [cytosol] + androsterone-glucuronide [extracellular] + H+ [cytosol] + Pi [cytosol]. MAR07967, encoded by ABCC1.
- 5alpha-dihydrotestosterone-sulfate [cytosol] <-> 5alpha-dihydrotestosterone-sulfate [extracellular]. MAR07975, no gene assigned.
- testosterone sulfate [cytosol] -> testosterone sulfate [extracellular]. MAR07979, no gene assigned. Closed in the default model.
- ATP [cytosol] + etiocholan-3alpha-ol-17-one 3-glucuronide [cytosol] + H2O [cytosol] -> ADP [cytosol] + etiocholan-3alpha-ol-17-one 3-glucuronide [extracellular] + H+ [cytosol] + Pi [cytosol]. MAR07982, encoded by ABCC1.
- 16-glucuronide-estriol [cytosol] + ATP [cytosol] + H2O [cytosol] -> 16-glucuronide-estriol [extracellular] + ADP [cytosol] + H+ [cytosol] + Pi [cytosol]. MAR07986, encoded by ABCC1. Closed in the default model.
- 5alpha-dihydrotestosterone-glucuronide [cytosol] + ATP [cytosol] + H2O [cytosol] -> 5alpha-dihydrotestosterone-glucuronide [extracellular] + ADP [cytosol] + H+ [cytosol] + Pi [cytosol]. MAR07990, encoded by ABCC1. Closed in the default model.
- vitamin D2 [cytosol] <-> vitamin D2 [extracellular]. MAR07994, no gene assigned.
- 25-hydroxyvitamin D2 [cytosol] <-> 25-hydroxyvitamin D2 [extracellular]. MAR07997, no gene assigned.
- calcidiol [cytosol] <-> calcidiol [extracellular]. MAR08010, no gene assigned.
- [protein]-L-lysine [cytosol] -> [protein]-L-lysine [extracellular]. MAR08023, no gene assigned. Closed in the default model.
- [protein]-L-lysine [extracellular] -> [protein]-L-lysine [nucleus]. Peptide (Lysine) Nuclear Transport via Diffusion (EC 3.1.4.17), no gene assigned. Closed in the default model.
- [protein]-L-lysine [cytosol] <-> [protein]-L-lysine [nucleus]. MAR08024, no gene assigned.
- debrisoquin [cytosol] <-> debrisoquin [extracellular]. MAR08031, encoded by SLC22A2.
- 4-hydroxy-debrisoquine [cytosol] <-> 4-hydroxy-debrisoquine [extracellular]. MAR08033, no gene assigned.
- 4-nitrocatechol [cytosol] -> 4-nitrocatechol [extracellular]. MAR08035, no gene assigned. Closed in the default model.
- coumarin [cytosol] -> coumarin [extracellular]. MAR08039, no gene assigned. Closed in the default model.
- umbelliferone [cytosol] -> umbelliferone [extracellular]. MAR08041, no gene assigned. Closed in the default model.
- antipyrine [cytosol] <-> antipyrine [extracellular]. MAR08042, no gene assigned.
- edaravone [cytosol] <-> edaravone [extracellular]. MAR08044, no gene assigned.
- omeprazole [cytosol] <-> omeprazole [extracellular]. MAR08045, no gene assigned.
- 5-hydroxy-omeprazole [cytosol] <-> 5-hydroxy-omeprazole [extracellular]. MAR08047, no gene assigned.
- paclitaxel [cytosol] -> paclitaxel [extracellular]. MAR08048, no gene assigned. Closed in the default model.
- 6-hydroxypaclitaxel [cytosol] -> 6-hydroxypaclitaxel [extracellular]. MAR08050, no gene assigned. Closed in the default model.
- tolbutamide [cytosol] -> tolbutamide [extracellular]. MAR08051, no gene assigned. Closed in the default model.
- 4-hydroxy-tolbutamide [cytosol] -> 4-hydroxy-tolbutamide [extracellular]. MAR08053, no gene assigned. Closed in the default model.
- nifedipine [cytosol] -> nifedipine [extracellular]. MAR08054, no gene assigned. Closed in the default model.
- hydroxy-nifedipine [cytosol] -> hydroxy-nifedipine [extracellular]. MAR08056, no gene assigned. Closed in the default model.
- ebastine [cytosol] -> ebastine [extracellular]. MAR08057, no gene assigned. Closed in the default model.
- hydroxylated-ebastine [cytosol] -> hydroxylated-ebastine [extracellular]. MAR08061, no gene assigned. Closed in the default model.
- deoxyribose [cytosol] -> deoxyribose [extracellular]. MAR08073, no gene assigned. Closed in the default model.
- 2-methylcitrate [cytosol] <-> 2-methylcitrate [extracellular]. MAR08079, no gene assigned.
- 3,4-dihydroxyphenylethyleneglycol [cytosol] <-> 3,4-dihydroxyphenylethyleneglycol [extracellular]. MAR08080, no gene assigned.
- norepinephrine sulfate [cytosol] -> norepinephrine sulfate [extracellular]. MAR08095, no gene assigned.
- 4-nitrophenyl-sulfate [cytosol] -> 4-nitrophenyl-sulfate [extracellular]. MAR08101, no gene assigned. Closed in the default model.
- 4-pyridoxate [cytosol] + ATP [cytosol] + H2O [cytosol] -> 4-pyridoxate [extracellular] + ADP [cytosol] + H+ [cytosol] + Pi [cytosol]. MAR08103, no gene assigned.
- 5-alpha-dihydrotestosterone [cytosol] <-> 5-alpha-dihydrotestosterone [extracellular]. MAR08104, no gene assigned.
- gal-glcnac-gal-globoside [cytosol] -> gal-glcnac-gal-globoside [extracellular]. MAR08154, no gene assigned. Closed in the default model.
- sialyl(1,3)-sialyl(2,6)-galactosylgloboside [cytosol] -> sialyl(1,3)-sialyl(2,6)-galactosylgloboside [extracellular]. MAR08158, no gene assigned. Closed in the default model.
- sialyl(2,3)-sialyl(2,6)-galactosylgloboside [cytosol] -> sialyl(2,3)-sialyl(2,6)-galactosylgloboside [extracellular]. MAR08161, no gene assigned. Closed in the default model.
- disialylgalactosylgloboside [cytosol] -> disialylgalactosylgloboside [extracellular]. MAR08164, no gene assigned. Closed in the default model.
- digalactosylceramidesulfate [cytosol] -> digalactosylceramidesulfate [extracellular]. MAR08214, no gene assigned. Closed in the default model.
- fucosyl-galactosylgloboside [cytosol] -> fucosyl-galactosylgloboside [extracellular]. MAR08223, no gene assigned. Closed in the default model.
- acetyl-CoA [cytosol] -> acetyl-CoA [Golgi apparatus]. MAR08225, encoded by SLC33A1. Closed in the default model.
- 9-O-acetylated-GD3 [cytosol] -> 9-O-acetylated-GD3 [extracellular]. MAR08229, no gene assigned. Closed in the default model.
- 9-O-acetylated-GT3 [cytosol] -> 9-O-acetylated-GT3 [extracellular]. MAR08231, no gene assigned. Closed in the default model.
- sphinganine-1-phosphate [cytosol] <-> sphinganine-1-phosphate [extracellular]. MAR08240, no gene assigned.
- sphingosylphosphorylcholine [cytosol] -> sphingosylphosphorylcholine [extracellular]. MAR08247, no gene assigned. Closed in the default model.
- galgalgalthcrm heparan sulfate [cytosol] -> galgalgalthcrm heparan sulfate [extracellular]. MAR08253, no gene assigned. Closed in the default model.
- fucacgalfucgalacglcgalgluside heparan sulfate [cytosol] -> fucacgalfucgalacglcgalgluside heparan sulfate [extracellular]. MAR08266, no gene assigned. Closed in the default model.
- fucgalfucgalacglcgalgluside heparan sulfate [cytosol] -> fucgalfucgalacglcgalgluside heparan sulfate [extracellular]. MAR08270, no gene assigned. Closed in the default model.
- glycolipid [cytosol] -> glycolipid [extracellular]. MAR08273, no gene assigned. Closed in the default model.
- galfuc12gal14acglcgalgluside heparan sulfate [cytosol] -> galfuc12gal14acglcgalgluside heparan sulfate [extracellular]. MAR08283, no gene assigned. Closed in the default model.
- type III A glycolipid [cytosol] -> type III A glycolipid [extracellular]. MAR08290, no gene assigned. Closed in the default model.
- type IIIAb [cytosol] -> type IIIAb [extracellular]. MAR08297, no gene assigned. Closed in the default model.
- galfucgalacglcgal14acglcgalgluside heparan sulfate [cytosol] -> galfucgalacglcgal14acglcgalgluside heparan sulfate [extracellular]. MAR08300, no gene assigned. Closed in the default model.
- galgalfucfucgalacglcgalacglcgal14acglcgalgluside heparan sulfate [cytosol] -> galgalfucfucgalacglcgalacglcgal14acglcgalgluside heparan sulfate [extracellular]. MAR08304, no gene assigned. Closed in the default model.
- fucfucfucgalacglc13galacglcgal14acglcgalgluside heparan sulfate [cytosol] <-> fucfucfucgalacglc13galacglcgal14acglcgalgluside heparan sulfate [extracellular]. MAR08311, no gene assigned.
- fucfuc132galacglcgal14acglcgalgluside heparan sulfate [cytosol] -> fucfuc132galacglcgal14acglcgalgluside heparan sulfate [extracellular]. MAR08313, no gene assigned. Closed in the default model.
- fucfucfucgalacglcgal14acglcgalgluside heparan sulfate [cytosol] -> fucfucfucgalacglcgal14acglcgalgluside heparan sulfate [extracellular]. MAR08315, no gene assigned. Closed in the default model.
- IV3Neu5Ac,III4Fuc-Lc4Cer [cytosol] -> IV3Neu5Ac,III4Fuc-Lc4Cer [extracellular]. MAR08321, no gene assigned. Closed in the default model.
- lacto-N-fucopentaosyl-III-ceramide [cytosol] -> lacto-N-fucopentaosyl-III-ceramide [extracellular]. MAR08324, no gene assigned. Closed in the default model.
- 3,8-LD1 [cytosol] -> 3,8-LD1 [extracellular]. MAR08329, no gene assigned. Closed in the default model.
- III3Fuc-nLc6Cer [cytosol] -> III3Fuc-nLc6Cer [extracellular]. MAR08336, no gene assigned. Closed in the default model.
- VI3NeuAc-nLc6Cer [cytosol] -> VI3NeuAc-nLc6Cer [extracellular]. MAR08339, no gene assigned. Closed in the default model.
- L-arabinose [cytosol] <-> L-arabinose [extracellular]. MAR08340, no gene assigned.
- L-arabitol [cytosol] -> L-arabitol [extracellular]. MAR08343, no gene assigned.
- chitin-component [cytosol] -> chitin-component [extracellular]. MAR08374, no gene assigned. Closed in the default model.